# Fatty acid metabolism - Rhodopseudomonas palustris HaA2
KEGG pathway rpb01212
Organism: Rhodopseudomonas palustris HaA2 (Prokaryotes > Bacteria > Alphaproteobacteria > Rhodopseudomonas)
The steps and any description are KEGG's general ones. This genome's genes are matched to them by orthology.
Class: Pathway map

## Fatty acid biosynthesis, elongation (module M00083, complete in this genome)
Step 1: Acetyl-[acyl-carrier protein] + Malonyl-[acyl-carrier protein] => Acetoacetyl-[acp]. Acetyl-[acyl-carrier protein] + Malonyl-[acyl-carrier protein] <=> Acetoacetyl-[acp] + CO2 + Acyl-carrier protein (R04355, EC 2.3.1.179, 2.3.1.41). Catalysed by 3-oxoacyl-[acyl-carrier-protein] synthase I: RPB_0612; 3-oxoacyl-[acyl-carrier-protein] synthase II: RPB_2469, RPB_3355, RPB_3356.
Step 2: Acetoacetyl-[acp] => (3R)-3-Hydroxybutanoyl-[acyl-carrier protein]. (3R)-3-Hydroxybutanoyl-[acyl-carrier protein] + NADP+ <=> Acetoacetyl-[acp] + NADPH + H+ (R04533, EC 1.1.1.100). Catalysed by 3-oxoacyl-[acyl-carrier protein] reductase: RPB_0994, RPB_1150, RPB_2467, RPB_3076, RPB_3242, RPB_3849, RPB_3897, RPB_4075, RPB_4527, RPB_4528.
Step 3: (3R)-3-Hydroxybutanoyl-[acyl-carrier protein] => But-2-enoyl-[acyl-carrier protein]. (3R)-3-Hydroxybutanoyl-[acyl-carrier protein] <=> But-2-enoyl-[acyl-carrier protein] + H2O (R04428, EC 4.2.1.59). Catalysed by 3-hydroxyacyl-[acyl-carrier protein] dehydratase / trans-2-decenoyl-[acyl-carrier protein] isomerase: RPB_0613; 3-hydroxyacyl-[acyl-carrier-protein] dehydratase: RPB_2818, RPB_3354.
Step 4: But-2-enoyl-[acyl-carrier protein] => Butyryl-[acp]. Butyryl-[acp] + NAD+ <=> But-2-enoyl-[acyl-carrier protein] + NADH + H+ (R04429, EC 1.3.1.9). Catalysed by enoyl-[acyl-carrier protein] reductase I: RPB_0611, RPB_1025, RPB_1211. Alternatively: Butyryl-[acp] + NADP+ <=> But-2-enoyl-[acyl-carrier protein] + NADPH + H+ (R04430, EC 1.3.1.10). Catalysed by enoyl-[acyl-carrier protein] reductase I: RPB_0611, RPB_1025, RPB_1211.
Step 5: Butyryl-[acp] + Malonyl-[acyl-carrier protein] => 3-Oxohexanoyl-[acp]. Butyryl-[acp] + Malonyl-[acyl-carrier protein] <=> 3-Oxohexanoyl-[acp] + CO2 + Acyl-carrier protein (R04952, EC 2.3.1.179, 2.3.1.41). Catalysed by 3-oxoacyl-[acyl-carrier-protein] synthase I: RPB_0612; 3-oxoacyl-[acyl-carrier-protein] synthase II: RPB_2469, RPB_3355, RPB_3356.
Step 6: 3-Oxohexanoyl-[acp] => (3R)-3-Hydroxyhexanoyl-[acyl-carrier protein]. (3R)-3-Hydroxyhexanoyl-[acyl-carrier protein] + NADP+ <=> 3-Oxohexanoyl-[acp] + NADPH + H+ (R04953, EC 1.1.1.100). Catalysed by 3-oxoacyl-[acyl-carrier protein] reductase: RPB_0994, RPB_1150, RPB_2467, RPB_3076, RPB_3242, RPB_3849, RPB_3897, RPB_4075, RPB_4527, RPB_4528.
Step 7: (3R)-3-Hydroxyhexanoyl-[acyl-carrier protein] => trans-Hex-2-enoyl-[acp]. (3R)-3-Hydroxyhexanoyl-[acyl-carrier protein] <=> trans-Hex-2-enoyl-[acp] + H2O (R04954, EC 4.2.1.59). Catalysed by 3-hydroxyacyl-[acyl-carrier protein] dehydratase / trans-2-decenoyl-[acyl-carrier protein] isomerase: RPB_0613; 3-hydroxyacyl-[acyl-carrier-protein] dehydratase: RPB_2818, RPB_3354.
Step 8: trans-Hex-2-enoyl-[acp] => Hexanoyl-[acp]. Hexanoyl-[acp] + NAD+ <=> trans-Hex-2-enoyl-[acp] + NADH + H+ (R04955, EC 1.3.1.9). Catalysed by enoyl-[acyl-carrier protein] reductase I: RPB_0611, RPB_1025, RPB_1211. Alternatively: Hexanoyl-[acp] + NADP+ <=> trans-Hex-2-enoyl-[acp] + NADPH + H+ (R04956, EC 1.3.1.10). Catalysed by enoyl-[acyl-carrier protein] reductase I: RPB_0611, RPB_1025, RPB_1211.
Step 9: Hexanoyl-[acp] + Malonyl-[acyl-carrier protein] => 3-Oxooctanoyl-[acp]. Hexanoyl-[acp] + Malonyl-[acyl-carrier protein] <=> 3-Oxooctanoyl-[acp] + CO2 + Acyl-carrier protein (R04957, EC 2.3.1.179, 2.3.1.41). Catalysed by 3-oxoacyl-[acyl-carrier-protein] synthase I: RPB_0612; 3-oxoacyl-[acyl-carrier-protein] synthase II: RPB_2469, RPB_3355, RPB_3356.
Step 10: 3-Oxooctanoyl-[acp] => (3R)-3-Hydroxyoctanoyl-[acyl-carrier protein]. (3R)-3-Hydroxyoctanoyl-[acyl-carrier protein] + NADP+ <=> 3-Oxooctanoyl-[acp] + NADPH + H+ (R04536, EC 1.1.1.100). Catalysed by 3-oxoacyl-[acyl-carrier protein] reductase: RPB_0994, RPB_1150, RPB_2467, RPB_3076, RPB_3242, RPB_3849, RPB_3897, RPB_4075, RPB_4527, RPB_4528.
Step 11: (3R)-3-Hydroxyoctanoyl-[acyl-carrier protein] => trans-Oct-2-enoyl-[acp]. (3R)-3-Hydroxyoctanoyl-[acyl-carrier protein] <=> trans-Oct-2-enoyl-[acp] + H2O (R04537, EC 4.2.1.59). Catalysed by 3-hydroxyacyl-[acyl-carrier protein] dehydratase / trans-2-decenoyl-[acyl-carrier protein] isomerase: RPB_0613; 3-hydroxyacyl-[acyl-carrier-protein] dehydratase: RPB_2818, RPB_3354.
Step 12: trans-Oct-2-enoyl-[acp] => Octanoyl-[acp]. Octanoyl-[acp] + NAD+ <=> trans-Oct-2-enoyl-[acp] + NADH + H+ (R04958, EC 1.3.1.9). Catalysed by enoyl-[acyl-carrier protein] reductase I: RPB_0611, RPB_1025, RPB_1211. Alternatively: Octanoyl-[acp] + NADP+ <=> trans-Oct-2-enoyl-[acp] + NADPH + H+ (R04959, EC 1.3.1.10). Catalysed by enoyl-[acyl-carrier protein] reductase I: RPB_0611, RPB_1025, RPB_1211.
Step 13: Octanoyl-[acp] + Malonyl-[acyl-carrier protein] => 3-Oxodecanoyl-[acp]. Octanoyl-[acp] + Malonyl-[acyl-carrier protein] <=> 3-Oxodecanoyl-[acp] + CO2 + Acyl-carrier protein (R04960, EC 2.3.1.179, 2.3.1.41). Catalysed by 3-oxoacyl-[acyl-carrier-protein] synthase I: RPB_0612; 3-oxoacyl-[acyl-carrier-protein] synthase II: RPB_2469, RPB_3355, RPB_3356.
Step 14: 3-Oxodecanoyl-[acp] => (3R)-3-Hydroxydecanoyl-[acyl-carrier protein]. (3R)-3-Hydroxydecanoyl-[acyl-carrier protein] + NADP+ <=> 3-Oxodecanoyl-[acp] + NADPH (R04534, EC 1.1.1.100). Catalysed by 3-oxoacyl-[acyl-carrier protein] reductase: RPB_0994, RPB_1150, RPB_2467, RPB_3076, RPB_3242, RPB_3849, RPB_3897, RPB_4075, RPB_4527, RPB_4528.
Step 15: (3R)-3-Hydroxydecanoyl-[acyl-carrier protein] => trans-Dec-2-enoyl-[acp]. (3R)-3-Hydroxydecanoyl-[acyl-carrier protein] <=> trans-Dec-2-enoyl-[acp] + H2O (R04535, EC 4.2.1.59). Catalysed by 3-hydroxyacyl-[acyl-carrier protein] dehydratase / trans-2-decenoyl-[acyl-carrier protein] isomerase: RPB_0613; 3-hydroxyacyl-[acyl-carrier-protein] dehydratase: RPB_2818, RPB_3354.
Step 16: trans-Dec-2-enoyl-[acp] => Decanoyl-[acp]. Decanoyl-[acp] + NAD+ <=> trans-Dec-2-enoyl-[acp] + NADH + H+ (R04961, EC 1.3.1.9). Catalysed by enoyl-[acyl-carrier protein] reductase I: RPB_0611, RPB_1025, RPB_1211. Alternatively: Decanoyl-[acp] + NADP+ <=> trans-Dec-2-enoyl-[acp] + NADPH + H+ (R04962, EC 1.3.1.10). Catalysed by enoyl-[acyl-carrier protein] reductase I: RPB_0611, RPB_1025, RPB_1211.
Step 17: Decanoyl-[acp] + Malonyl-[acyl-carrier protein] => 3-Oxododecanoyl-[acp]. Decanoyl-[acp] + Malonyl-[acyl-carrier protein] <=> 3-Oxododecanoyl-[acp] + CO2 + Acyl-carrier protein (R04963, EC 2.3.1.179, 2.3.1.41). Catalysed by 3-oxoacyl-[acyl-carrier-protein] synthase I: RPB_0612; 3-oxoacyl-[acyl-carrier-protein] synthase II: RPB_2469, RPB_3355, RPB_3356.
Step 18: 3-Oxododecanoyl-[acp] => (3R)-3-Hydroxydodecanoyl-[acyl-carrier protein]. (3R)-3-Hydroxydodecanoyl-[acyl-carrier protein] + NADP+ <=> 3-Oxododecanoyl-[acp] + NADPH + H+ (R04964, EC 1.1.1.100). Catalysed by 3-oxoacyl-[acyl-carrier protein] reductase: RPB_0994, RPB_1150, RPB_2467, RPB_3076, RPB_3242, RPB_3849, RPB_3897, RPB_4075, RPB_4527, RPB_4528.
Step 19: (3R)-3-Hydroxydodecanoyl-[acyl-carrier protein] => trans-Dodec-2-enoyl-[acp]. (3R)-3-Hydroxydodecanoyl-[acyl-carrier protein] <=> trans-Dodec-2-enoyl-[acp] + H2O (R04965, EC 4.2.1.59). Catalysed by 3-hydroxyacyl-[acyl-carrier protein] dehydratase / trans-2-decenoyl-[acyl-carrier protein] isomerase: RPB_0613; 3-hydroxyacyl-[acyl-carrier-protein] dehydratase: RPB_2818, RPB_3354.
Step 20: trans-Dodec-2-enoyl-[acp] => Dodecanoyl-[acyl-carrier protein]. Dodecanoyl-[acyl-carrier protein] + NAD+ <=> trans-Dodec-2-enoyl-[acp] + NADH + H+ (R04724, EC 1.3.1.9). Catalysed by enoyl-[acyl-carrier protein] reductase I: RPB_0611, RPB_1025, RPB_1211. Alternatively: Dodecanoyl-[acyl-carrier protein] + NADP+ <=> trans-Dodec-2-enoyl-[acp] + NADPH + H+ (R04725, EC 1.3.1.10). Catalysed by enoyl-[acyl-carrier protein] reductase I: RPB_0611, RPB_1025, RPB_1211.
Step 21: Dodecanoyl-[acyl-carrier protein] + Malonyl-[acyl-carrier protein] => 3-Oxotetradecanoyl-[acp]. Dodecanoyl-[acyl-carrier protein] + Malonyl-[acyl-carrier protein] <=> 3-Oxotetradecanoyl-[acp] + CO2 + Acyl-carrier protein (R04726, EC 2.3.1.179, 2.3.1.41). Catalysed by 3-oxoacyl-[acyl-carrier-protein] synthase I: RPB_0612; 3-oxoacyl-[acyl-carrier-protein] synthase II: RPB_2469, RPB_3355, RPB_3356.
Step 22: 3-Oxotetradecanoyl-[acp] => (3R)-3-Hydroxytetradecanoyl-[acyl-carrier protein]. (3R)-3-Hydroxytetradecanoyl-[acyl-carrier protein] + NADP+ <=> 3-Oxotetradecanoyl-[acp] + NADPH + H+ (R04566, EC 1.1.1.100). Catalysed by 3-oxoacyl-[acyl-carrier protein] reductase: RPB_0994, RPB_1150, RPB_2467, RPB_3076, RPB_3242, RPB_3849, RPB_3897, RPB_4075, RPB_4527, RPB_4528.
Step 23: (3R)-3-Hydroxytetradecanoyl-[acyl-carrier protein] => trans-Tetradec-2-enoyl-[acp]. (3R)-3-Hydroxytetradecanoyl-[acyl-carrier protein] <=> trans-Tetradec-2-enoyl-[acp] + H2O (R04568, EC 4.2.1.59). Catalysed by 3-hydroxyacyl-[acyl-carrier protein] dehydratase / trans-2-decenoyl-[acyl-carrier protein] isomerase: RPB_0613; 3-hydroxyacyl-[acyl-carrier-protein] dehydratase: RPB_2818, RPB_3354.
Step 24: trans-Tetradec-2-enoyl-[acp] => Tetradecanoyl-[acp]. Tetradecanoyl-[acp] + NAD+ <=> trans-Tetradec-2-enoyl-[acp] + NADH + H+ (R04966, EC 1.3.1.9). Catalysed by enoyl-[acyl-carrier protein] reductase I: RPB_0611, RPB_1025, RPB_1211. Alternatively: Tetradecanoyl-[acp] + NADP+ <=> trans-Tetradec-2-enoyl-[acp] + NADPH + H+ (R04967, EC 1.3.1.10). Catalysed by enoyl-[acyl-carrier protein] reductase I: RPB_0611, RPB_1025, RPB_1211.
Step 25: Tetradecanoyl-[acp] + Malonyl-[acyl-carrier protein] => 3-Oxohexadecanoyl-[acp]. Tetradecanoyl-[acp] + Malonyl-[acyl-carrier protein] <=> 3-Oxohexadecanoyl-[acp] + CO2 + Acyl-carrier protein (R04968, EC 2.3.1.179, 2.3.1.41). Catalysed by 3-oxoacyl-[acyl-carrier-protein] synthase I: RPB_0612; 3-oxoacyl-[acyl-carrier-protein] synthase II: RPB_2469, RPB_3355, RPB_3356.
Step 26: 3-Oxohexadecanoyl-[acp] => (3R)-3-Hydroxypalmitoyl-[acyl-carrier protein]. (3R)-3-Hydroxypalmitoyl-[acyl-carrier protein] + NADP+ <=> 3-Oxohexadecanoyl-[acp] + NADPH + H+ (R04543, EC 1.1.1.100). Catalysed by 3-oxoacyl-[acyl-carrier protein] reductase: RPB_0994, RPB_1150, RPB_2467, RPB_3076, RPB_3242, RPB_3849, RPB_3897, RPB_4075, RPB_4527, RPB_4528.
Step 27: (3R)-3-Hydroxypalmitoyl-[acyl-carrier protein] => trans-Hexadec-2-enoyl-[acp]. (3R)-3-Hydroxypalmitoyl-[acyl-carrier protein] <=> trans-Hexadec-2-enoyl-[acp] + H2O (R04544, EC 4.2.1.59). Catalysed by 3-hydroxyacyl-[acyl-carrier protein] dehydratase / trans-2-decenoyl-[acyl-carrier protein] isomerase: RPB_0613; 3-hydroxyacyl-[acyl-carrier-protein] dehydratase: RPB_2818, RPB_3354.
Step 28: trans-Hexadec-2-enoyl-[acp] => Hexadecanoyl-[acp]. Hexadecanoyl-[acp] + NAD+ <=> trans-Hexadec-2-enoyl-[acp] + NADH + H+ (R04969, EC 1.3.1.9). Catalysed by enoyl-[acyl-carrier protein] reductase I: RPB_0611, RPB_1025, RPB_1211. Alternatively: Hexadecanoyl-[acp] + NADP+ <=> trans-Hexadec-2-enoyl-[acp] + NADPH + H+ (R04970, EC 1.3.1.10). Catalysed by enoyl-[acyl-carrier protein] reductase I: RPB_0611, RPB_1025, RPB_1211.

## beta-Oxidation (module M00087, complete in this genome)
Step 1: Palmitoyl-CoA => trans-Hexadec-2-enoyl-CoA. Palmitoyl-CoA + FAD <=> trans-Hexadec-2-enoyl-CoA + FADH2 (R01279, EC 1.3.8.7). Catalysed by acyl-CoA dehydrogenase: RPB_0216, RPB_0559, RPB_0992, RPB_1146, RPB_1238, RPB_2260, RPB_3267, RPB_3601, RPB_3935, RPB_4074, RPB_4102, RPB_4641.
Step 2: trans-Hexadec-2-enoyl-CoA <=> (S)-3-Hydroxyhexadecanoyl-CoA. (S)-3-Hydroxyhexadecanoyl-CoA <=> trans-Hexadec-2-enoyl-CoA + H2O (R04738, EC 4.2.1.17). Catalysed by enoyl-CoA hydratase: RPB_3557; 3-hydroxyacyl-CoA dehydrogenase / enoyl-CoA hydratase / 3-hydroxybutyryl-CoA epimerase: RPB_4604.
Step 3: (S)-3-Hydroxyhexadecanoyl-CoA <=> 3-Oxopalmitoyl-CoA. (S)-3-Hydroxyhexadecanoyl-CoA + NAD+ <=> 3-Oxopalmitoyl-CoA + NADH + H+ (R04737, EC 1.1.1.35). Catalysed by 3-hydroxyacyl-CoA dehydrogenase / enoyl-CoA hydratase / 3-hydroxybutyryl-CoA epimerase: RPB_4604; 3-hydroxyacyl-CoA dehydrogenase: RPB_1746.
Step 4: 3-Oxopalmitoyl-CoA <=> Tetradecanoyl-CoA + Acetyl-CoA. Tetradecanoyl-CoA + Acetyl-CoA <=> CoA + 3-Oxopalmitoyl-CoA (R03991, EC 2.3.1.16). Catalysed by acetyl-CoA acyltransferase: RPB_1682, RPB_1748.
Step 5: Tetradecanoyl-CoA => trans-Tetradec-2-enoyl-CoA. Tetradecanoyl-CoA + FAD <=> trans-Tetradec-2-enoyl-CoA + FADH2 (R03990, EC 1.3.8.7). Catalysed by acyl-CoA dehydrogenase: RPB_0216, RPB_0559, RPB_0992, RPB_1146, RPB_1238, RPB_2260, RPB_3267, RPB_3601, RPB_3935, RPB_4074, RPB_4102, RPB_4641.
Step 6: trans-Tetradec-2-enoyl-CoA <=> (S)-3-Hydroxytetradecanoyl-CoA. (S)-3-Hydroxytetradecanoyl-CoA <=> trans-Tetradec-2-enoyl-CoA + H2O (R04740, EC 4.2.1.17). Catalysed by enoyl-CoA hydratase: RPB_3557; 3-hydroxyacyl-CoA dehydrogenase / enoyl-CoA hydratase / 3-hydroxybutyryl-CoA epimerase: RPB_4604.
Step 7: (S)-3-Hydroxytetradecanoyl-CoA <=> 3-Oxotetradecanoyl-CoA. (S)-3-Hydroxytetradecanoyl-CoA + NAD+ <=> 3-Oxotetradecanoyl-CoA + NADH (R04739, EC 1.1.1.35). Catalysed by 3-hydroxyacyl-CoA dehydrogenase / enoyl-CoA hydratase / 3-hydroxybutyryl-CoA epimerase: RPB_4604; 3-hydroxyacyl-CoA dehydrogenase: RPB_1746.
Step 8: 3-Oxotetradecanoyl-CoA <=> Lauroyl-CoA + Acetyl-CoA. Lauroyl-CoA + Acetyl-CoA <=> CoA + 3-Oxotetradecanoyl-CoA (R03858, EC 2.3.1.16). Catalysed by acetyl-CoA acyltransferase: RPB_1682, RPB_1748.
Step 9: Lauroyl-CoA => 2-trans-Dodecenoyl-CoA. Lauroyl-CoA + FAD <=> 2-trans-Dodecenoyl-CoA + FADH2 (R03857, EC 1.3.8.7). Catalysed by acyl-CoA dehydrogenase: RPB_0216, RPB_0559, RPB_0992, RPB_1146, RPB_1238, RPB_2260, RPB_3267, RPB_3601, RPB_3935, RPB_4074, RPB_4102, RPB_4641.
Step 10: 2-trans-Dodecenoyl-CoA <=> (S)-3-Hydroxydodecanoyl-CoA. (S)-3-Hydroxydodecanoyl-CoA <=> 2-trans-Dodecenoyl-CoA + H2O (R04170, EC 4.2.1.17). Catalysed by enoyl-CoA hydratase: RPB_3557; 3-hydroxyacyl-CoA dehydrogenase / enoyl-CoA hydratase / 3-hydroxybutyryl-CoA epimerase: RPB_4604.
Step 11: (S)-3-Hydroxydodecanoyl-CoA <=> 3-Oxododecanoyl-CoA. (S)-3-Hydroxydodecanoyl-CoA + NAD+ <=> 3-Oxododecanoyl-CoA + NADH + H+ (R04741, EC 1.1.1.35). Catalysed by 3-hydroxyacyl-CoA dehydrogenase / enoyl-CoA hydratase / 3-hydroxybutyryl-CoA epimerase: RPB_4604; 3-hydroxyacyl-CoA dehydrogenase: RPB_1746.
Step 12: 3-Oxododecanoyl-CoA <=> Decanoyl-CoA + Acetyl-CoA. Decanoyl-CoA + Acetyl-CoA <=> CoA + 3-Oxododecanoyl-CoA (R04742, EC 2.3.1.16). Catalysed by acetyl-CoA acyltransferase: RPB_1682, RPB_1748.
Step 13: Decanoyl-CoA => trans-Dec-2-enoyl-CoA. Decanoyl-CoA + FAD <=> trans-Dec-2-enoyl-CoA + FADH2 (R04754, EC 1.3.8.7). Catalysed by acyl-CoA dehydrogenase: RPB_0216, RPB_0559, RPB_0992, RPB_1146, RPB_1238, RPB_2260, RPB_3267, RPB_3601, RPB_3935, RPB_4074, RPB_4102, RPB_4641.
Step 14: trans-Dec-2-enoyl-CoA <=> (S)-Hydroxydecanoyl-CoA. (S)-Hydroxydecanoyl-CoA <=> trans-Dec-2-enoyl-CoA + H2O (R04744, EC 4.2.1.17). Catalysed by enoyl-CoA hydratase: RPB_3557; 3-hydroxyacyl-CoA dehydrogenase / enoyl-CoA hydratase / 3-hydroxybutyryl-CoA epimerase: RPB_4604.
Step 15: (S)-Hydroxydecanoyl-CoA <=> 3-Oxodecanoyl-CoA. (S)-Hydroxydecanoyl-CoA + NAD+ <=> 3-Oxodecanoyl-CoA + NADH + H+ (R04743, EC 1.1.1.35). Catalysed by 3-hydroxyacyl-CoA dehydrogenase: RPB_1746.
Step 16: 3-Oxodecanoyl-CoA <=> Octanoyl-CoA + Acetyl-CoA. Octanoyl-CoA + Acetyl-CoA <=> CoA + 3-Oxodecanoyl-CoA (R03778, EC 2.3.1.16). Catalysed by acetyl-CoA acyltransferase: RPB_1682, RPB_1748.
Step 17: Octanoyl-CoA => trans-Oct-2-enoyl-CoA. Octanoyl-CoA + FAD <=> trans-Oct-2-enoyl-CoA + FADH2 (R03777, EC 1.3.8.7). Catalysed by acyl-CoA dehydrogenase: RPB_0216, RPB_0559, RPB_0992, RPB_1146, RPB_1238, RPB_2260, RPB_3267, RPB_3601, RPB_3935, RPB_4074, RPB_4102, RPB_4641.
Step 18: trans-Oct-2-enoyl-CoA <=> (S)-3-Hydroxyoctanoyl-CoA. (S)-3-Hydroxyoctanoyl-CoA <=> trans-Oct-2-enoyl-CoA + H2O (R04746, EC 4.2.1.17). Catalysed by enoyl-CoA hydratase: RPB_3557; 3-hydroxyacyl-CoA dehydrogenase / enoyl-CoA hydratase / 3-hydroxybutyryl-CoA epimerase: RPB_4604.
Step 19: (S)-3-Hydroxyoctanoyl-CoA <=> 3-Oxooctanoyl-CoA. (S)-3-Hydroxyoctanoyl-CoA + NAD+ <=> 3-Oxooctanoyl-CoA + NADH + H+ (R04745, EC 1.1.1.35). Catalysed by 3-hydroxyacyl-CoA dehydrogenase / enoyl-CoA hydratase / 3-hydroxybutyryl-CoA epimerase: RPB_4604; 3-hydroxyacyl-CoA dehydrogenase: RPB_1746.
Step 20: 3-Oxooctanoyl-CoA <=> Hexanoyl-CoA + Acetyl-CoA. Hexanoyl-CoA + Acetyl-CoA <=> CoA + 3-Oxooctanoyl-CoA (R04747, EC 2.3.1.16). Catalysed by acetyl-CoA acyltransferase: RPB_1682, RPB_1748.
Step 21: Hexanoyl-CoA => trans-Hex-2-enoyl-CoA. Hexanoyl-CoA + FAD <=> trans-Hex-2-enoyl-CoA + FADH2 (R04751, EC 1.3.8.7). Catalysed by acyl-CoA dehydrogenase: RPB_0216, RPB_0559, RPB_0992, RPB_1146, RPB_1238, RPB_2260, RPB_3267, RPB_3601, RPB_3935, RPB_4074, RPB_4102, RPB_4641.
Step 22: trans-Hex-2-enoyl-CoA <=> (S)-Hydroxyhexanoyl-CoA. (S)-Hydroxyhexanoyl-CoA <=> trans-Hex-2-enoyl-CoA + H2O (R04749, EC 4.2.1.17). Catalysed by enoyl-CoA hydratase: RPB_3557; 3-hydroxyacyl-CoA dehydrogenase / enoyl-CoA hydratase / 3-hydroxybutyryl-CoA epimerase: RPB_4604.
Step 23: (S)-Hydroxyhexanoyl-CoA <=> 3-Oxohexanoyl-CoA. (S)-Hydroxyhexanoyl-CoA + NAD+ <=> 3-Oxohexanoyl-CoA + NADH + H+ (R04748, EC 1.1.1.35). Catalysed by 3-hydroxyacyl-CoA dehydrogenase / enoyl-CoA hydratase / 3-hydroxybutyryl-CoA epimerase: RPB_4604; 3-hydroxyacyl-CoA dehydrogenase: RPB_1746.
Step 24: 3-Oxohexanoyl-CoA <=> Butanoyl-CoA + Acetyl-CoA. Acetyl-CoA + Butanoyl-CoA <=> CoA + 3-Oxohexanoyl-CoA (R01177, EC 2.3.1.16, 2.3.1.9). Catalysed by acetyl-CoA C-acetyltransferase: RPB_0509, RPB_2101, RPB_2350, RPB_3607, RPB_4151, RPB_4605; acetyl-CoA acyltransferase: RPB_1682, RPB_1748.
Step 25: Butanoyl-CoA <=> Crotonoyl-CoA. Butanoyl-CoA + FAD <=> FADH2 + Crotonoyl-CoA (R01175, EC 1.3.8.7). Catalysed by acyl-CoA dehydrogenase: RPB_0216, RPB_0559, RPB_0992, RPB_1146, RPB_1238, RPB_2260, RPB_3267, RPB_3601, RPB_3935, RPB_4074, RPB_4102, RPB_4641.
Step 26: Crotonoyl-CoA <=> (S)-3-Hydroxybutanoyl-CoA. (S)-3-Hydroxybutanoyl-CoA <=> Crotonoyl-CoA + H2O (R03026, EC 4.2.1.17). Catalysed by enoyl-CoA hydratase: RPB_3557; 3-hydroxyacyl-CoA dehydrogenase / enoyl-CoA hydratase / 3-hydroxybutyryl-CoA epimerase: RPB_4604.
Step 27: (S)-3-Hydroxybutanoyl-CoA <=> Acetoacetyl-CoA. (S)-3-Hydroxybutanoyl-CoA + NAD+ <=> Acetoacetyl-CoA + NADH + H+ (R01975, EC 1.1.1.35). Catalysed by 3-hydroxyacyl-CoA dehydrogenase / enoyl-CoA hydratase / 3-hydroxybutyryl-CoA epimerase: RPB_4604; 3-hydroxyacyl-CoA dehydrogenase: RPB_1746.
Step 28: Acetoacetyl-CoA <=> Acetyl-CoA. 2 Acetyl-CoA <=> CoA + Acetoacetyl-CoA (R00238, EC 2.3.1.16, 2.3.1.9). Catalysed by acetyl-CoA C-acetyltransferase: RPB_0509, RPB_2101, RPB_2350, RPB_3607, RPB_4151, RPB_4605; acetyl-CoA acyltransferase: RPB_1682, RPB_1748.

## Fatty acid biosynthesis, initiation (module M00082, complete in this genome)
Step 1: Acetyl-CoA => Malonyl-CoA. ATP + Acetyl-CoA + HCO3- <=> ADP + Orthophosphate + Malonyl-CoA (R00742, EC 6.4.1.2). Catalysed by acetyl-CoA carboxylase, biotin carboxylase subunit: RPB_3020; acetyl-CoA carboxylase carboxyl transferase subunit alpha: RPB_0532; acetyl-CoA carboxylase carboxyl transferase subunit beta: RPB_0633; acetyl-CoA carboxylase biotin carboxyl carrier protein: RPB_3019.
Step 2: Malonyl-CoA => Malonyl-[acyl-carrier protein]. Malonyl-CoA + Acyl-carrier protein <=> CoA + Malonyl-[acyl-carrier protein] (R01626, EC 2.3.1.39). Catalysed by [acyl-carrier-protein] S-malonyltransferase: RPB_2466.
Step 3: From the substrate of step 1: Acetyl-CoA => Acetyl-[acyl-carrier protein]. Reaction R01624. No gene is listed for this step.
Step 4: Acetyl-[acyl-carrier protein] + Malonyl-[acyl-carrier protein] => Acetoacetyl-[acp]. Reaction R04355 (RPB_0612, RPB_2469, RPB_3355, RPB_3356), as in step 1 of module M00083.
Alternative to steps 3-4: Acetyl-CoA + Malonyl-[acyl-carrier protein] => Acetoacetyl-[acp]. Acetyl-CoA + Malonyl-[acyl-carrier protein] <=> Acetoacetyl-[acp] + CoA + CO2 (R10707, EC 2.3.1.180). Catalysed by 3-oxoacyl-[acyl-carrier-protein] synthase III: RPB_2650.

## Further reactions
Hexadecanoic acid => Palmitoyl-CoA. ATP + Hexadecanoic acid + CoA <=> AMP + Palmitoyl-CoA + Diphosphate (R01280, EC 6.2.1.3). Catalysed by long-chain-fatty-acid---CoA ligase: RPB_0229, RPB_1153, RPB_1344, RPB_1560, RPB_1747, RPB_3077, RPB_3261, RPB_3597, RPB_4080, RPB_4229, RPB_4700.
Hexadecanoyl-[acp] => 3-Oxostearoyl-[acp]. Hexadecanoyl-[acp] + Malonyl-[acyl-carrier protein] <=> 3-Oxostearoyl-[acp] + Acyl-carrier protein + CO2 (R07762, EC 2.3.1.179, 2.3.1.41). Catalysed by 3-oxoacyl-[acyl-carrier-protein] synthase I: RPB_0612; 3-oxoacyl-[acyl-carrier-protein] synthase II: RPB_2469, RPB_3355, RPB_3356.
3-Oxostearoyl-[acp] => (3R)-3-Hydroxyoctadecanoyl-[acyl-carrier protein]. 3-Oxostearoyl-[acp] + NADPH + H+ <=> (3R)-3-Hydroxyoctadecanoyl-[acyl-carrier protein] + NADP+ (R07763, EC 1.1.1.100). Catalysed by 3-oxoacyl-[acyl-carrier protein] reductase: RPB_0994, RPB_1150, RPB_2467, RPB_3076, RPB_3242, RPB_3849, RPB_3897, RPB_4075, RPB_4527, RPB_4528.
(3R)-3-Hydroxyoctadecanoyl-[acyl-carrier protein] => (2E)-Octadecenoyl-[acp]. (3R)-3-Hydroxyoctadecanoyl-[acyl-carrier protein] <=> (2E)-Octadecenoyl-[acp] + H2O (R07764, EC 2.3.1.-, 4.2.1.-). Catalysed by 3-hydroxyacyl-[acyl-carrier-protein] dehydratase: RPB_2818, RPB_3354.
(2E)-Octadecenoyl-[acp] => Octadecanoyl-[acyl-carrier protein]. (2E)-Octadecenoyl-[acp] + NADH + H+ <=> Octadecanoyl-[acyl-carrier protein] + NAD+ (R07765, EC 1.3.1.9). Catalysed by enoyl-[acyl-carrier protein] reductase I: RPB_0611, RPB_1025, RPB_1211.

## Modules complete in this genome
beta-Oxidation, acyl-CoA synthesis (M00086)
Fatty acid biosynthesis, initiation (M00082)
Fatty acid biosynthesis, elongation (M00083)
beta-Oxidation (M00087)
